C5-Branched dibasic acid metabolism in Treponema azotonutricium (strain ATCC BAA-888 / DSM 13862 / ZAS-9)
Subsystem of Path2Models BMID000000140411, a genome-scale metabolic model of Treponema azotonutricium (strain ATCC BAA-888 / DSM 13862 / ZAS-9). It holds 5 reactions and 8 genes.
The model assigns no subsystems; reactions are grouped by the KEGG pathway of their KEGG reaction, so a group may be only a fragment of its pathway. Arrows are two-way because the pipeline did not curate directions.

reaction | equation | compartment | EC | gene rule | PMID
R03898 | H2O + citraconate(2-) <-> D-erythro-3-methylmalate(2-) | intracellular | 4.2.1.35 | TREAZ_2064 or TREAZ_2065 | -
(2R,3S)-3-methylmalate:NAD+ oxidoreductase | NADH(2-) + CO(2) + 2-oxobutanoate <-> D-erythro-3-methylmalate(2-) + NAD(+) | intracellular | 1.1.1.85, 1.1.1.n5 | TREAZ_3029 | -
(R)-2-Methylmalate hydro-lyase | H2O + citraconate(2-) <-> D-citramalate(2-) | intracellular | 4.2.1.35 | TREAZ_2064 or TREAZ_2065 or MetaCyc_GHPL_275_MONOMER | -
pyruvate:pyruvate acetaldehydetransferase (decarboxylating) | H(+) + 2 pyruvate <-> CO(2) + 2-acetyllactate | intracellular | 2.2.1.6, 4.1.3.18 | TREAZ_3025 or TREAZ_3031 or MetaCyc_GHPL_2972_MONOMER or MetaCyc_GHPL_2978_MONOMER | -
R03897 | H2O + citraconate(2-) <-> β-methyl-D-malate | intracellular | - | MetaCyc_GHPL_275_MONOMER | -